Transport in Campylobacter jejuni subsp. doylei
Subsystem of 32021.6 (emmamglass/Bacterial_Pathogens_GENRE_Database), a genome-scale metabolic model of Campylobacter jejuni subsp. doylei. It holds 38 reactions.
The model file names no subsystems; reactions are grouped by the subsystem or pathway that their identifiers have in BiGG, VMH, KEGG or MetaCyc, so a group may be only a fragment of its pathway.

1. glycerophoglycerol transport via diffusion (extracellular to periplasm)
   Glycerophosphoglycerol [extracellular] <=> Glycerophosphoglycerol [cytosol]

2. iron transport from ferric-dicitrate via ABC system (periplasm)
   H2O [extracellular] + ATP [cytosol] + Fe(III)dicitrate [extracellular] <=> ADP [cytosol] + Phosphate [cytosol] + 13 H+ [cytosol] + 2 Citrate [cytosol] + fe3 [cytosol]

3. Ferric Iron Updtake (Oxidizing), Plasma Membrane
   O2 [extracellular] + 4 H+ [extracellular] + 4 Fe2+ [extracellular] <=> 2 H2O [cytosol] + 4 fe3 [cytosol]

4. sulfate transport exchange via proton symport
   H+ [extracellular] + Sulfite [extracellular] <=> H+ [cytosol] + Sulfite [cytosol]

5. Cotransport of L-histidine and H+
   2 L-Histidine [extracellular] + 2 H+ [extracellular] <=> 2 H+ [cytosol] + 2 L-Histidine [cytosol]

6. Potassium uptake, EC 1.A.1.-.-
   K+ [extracellular] <=> K+ [cytosol]

7. Chloride/Proton Antiport
   2 Cl- [extracellular] + H+ [extracellular] <=> 2 Cl- [cytosol] + H+ [cytosol]

8. Mitochondrial thiamine pyrophosphate carrier 1
   TPP [extracellular] <=> TPP [cytosol]

9. Squalene-2,3-epoxide endoplamic reticular transport
   Squalene 2,3-oxide [extracellular] <=> Squalene 2,3-oxide [cytosol]

10. ADP:ATP exchange
   Phosphate [extracellular] <=> ATP [cytosol] + ADP [cytosol] + Phosphate [cytosol]

11. magnesium (Mg+2) transport in/out via proton antiport (periplasm)
   Mg [extracellular] + 2 H+ [extracellular] <=> 2 H+ [cytosol] + Mg [cytosol]

12. phosphatidylethanolamine mitochondrial transport, yeast-specific
   Phosphatidylethanolamine [extracellular] <=> Phosphatidylethanolamine [cytosol]

13. Transport of dethiobiotin, mitochondrial
   Dethiobiotin [extracellular] <=> Dethiobiotin [cytosol]

14. Co(III) Reductase: S. oneidensis
   mql7 [extracellular] + 2 Co3+ [extracellular] <=> Menaquinone 7 [cytosol] + 2 H+ [cytosol] + 2 Co2+ [cytosol]

15. cobalt (Co+2) transport via diffusion (extracellular to periplasm)
   Co2+ [extracellular] <=> Co2+ [cytosol]

16. Sulfite Reductase (menaquinone)
   H+ [extracellular] + Sulfite [extracellular] + 3 mql7 [extracellular] <=> 3 H2O [cytosol] + H+ [cytosol] + H2S [cytosol] + 3 Menaquinone 7 [cytosol]

17. manganese transport in via permease (no H+)
   Mn2+ [extracellular] <=> Mn2+ [cytosol]

18. Light_rxn_2
   3 ADP [cytosol] + 3 Phosphate [extracellular] + 14 H+ [extracellular] <=> 3 H2O [cytosol] + 3 ATP [cytosol] + 11 H+ [cytosol]

19. calcium transport in/out via proton antiporter, EC 2.A.19.-.-
   Ca2+ [extracellular] + H+ [extracellular] <=> Ca2+ [cytosol] + H+ [cytosol]

20. Cotransport of L-alanine and H+
   2 L-Alanine [extracellular] + 2 H+ [extracellular] <=> 2 L-Alanine [cytosol] + 2 H+ [cytosol]

21. Aspartate:Na+ symporter
   L-Aspartate [extracellular] + Na+ [extracellular] <=> L-Aspartate [cytosol] + Na+ [cytosol]

22. Trans-Rxnbwi-115637.Ce.Maizeexp.Tyr_Tyr, EC 2.A.3.1.-
   L-Tyrosine [extracellular] + H+ [extracellular] <=> H+ [cytosol] + L-Tyrosine [cytosol]

23. Cotransport of L-phenylalanine and H+
   2 L-Phenylalanine [extracellular] + 2 H+ [extracellular] <=> 2 L-Phenylalanine [cytosol] + 2 H+ [cytosol]

24. Cotransport of L-leucine and H+
   2 H+ [extracellular] + 2 L-Leucine [extracellular] <=> 2 H+ [cytosol] + 2 L-Leucine [cytosol]

25. Trans-Rxnbwi-115637.Ce.Maizeexp.Trp_Trp, EC 2.A.3.1.-
   L-Tryptophan [extracellular] + H+ [extracellular] <=> L-Tryptophan [cytosol] + H+ [cytosol]

26. Cotransport of L-methionine and H+
   2 L-Methionine [extracellular] + 2 H+ [extracellular] <=> 2 L-Methionine [cytosol] + 2 H+ [cytosol]

27. Trans-Rxnbwi-115637.Ce.Maizeexp.Asn_Asn
   H+ [extracellular] + L-Asparagine [extracellular] <=> H+ [cytosol] + L-Asparagine [cytosol]

28. Trans-Rxnbwi-115637.Ce.Maizeexp.Val_Val
   H+ [extracellular] + L-Valine [extracellular] <=> H+ [cytosol] + L-Valine [cytosol]

29. Cotransport of L-glycine and H+
   2 Glycine [extracellular] + 2 H+ [extracellular] <=> 2 Glycine [cytosol] + 2 H+ [cytosol]

30. sodium independent glutamine/arginine exchange
   L-Arginine [extracellular] + L-Glutamine [extracellular] <=> L-Arginine [cytosol] + L-Glutamine [cytosol]

31. L-isoleucine transport via diffusion (extracellular to periplasm)
   L-Isoleucine [extracellular] <=> L-Isoleucine [cytosol]

32. D-Glucose Transport Via Pep:Pyr Pts
   D-Glucose [extracellular] + Phosphoenolpyruvate [cytosol] => Pyruvate [cytosol] + D-glucose-6-phosphate [cytosol]

33. -
   L-Glutamate [extracellular] + L-Proline [extracellular] <=> L-Glutamate [cytosol] + L-Proline [cytosol]

34. Cotransport of L-serine and H+
   2 L-Serine [extracellular] + 2 H+ [extracellular] <=> 2 L-Serine [cytosol] + 2 H+ [cytosol]

35. Trans-Rxnbwi-115637.Ce.Maizeexp.Thr_Thr
   H+ [extracellular] + L-Threonine [extracellular] <=> H+ [cytosol] + L-Threonine [cytosol]

36. Trans-Rxnavi-26568.Ce
   O2 [extracellular] <=> O2 [cytosol]

37. Cotransport of L-cysteine and H+
   2 H+ [extracellular] + 2 L-Cysteine [extracellular] <=> 2 H+ [cytosol] + 2 L-Cysteine [cytosol]

38. L-Lysine Transport Out Via Proton Antiport Reversible
   L-Lysine [extracellular] + H+ [extracellular] <=> L-Lysine [cytosol] + H+ [cytosol]